One subsystem of Generated by homology with MetaCyc database (JunGeng/Microbiota-D3), a genome-scale metabolic model of Clostridium sp.: 5 reactions and 4 genes.

- ATP + formate + H4PteGlun <=> ADP + FORMYL-THF-GLU-N + phosphate in the system. formate--tetrahydrofolate ligase;formate:tetrahydrofolate ligase;formyltetrahydrofolate synthetase;formate:tetrahydropteroylpolyglutamate ligase;formate-tetrahydrofolate ligase (EC 6.3.4.3), encoded by WP_008400758.1.
- 5-10-METHENYL-THF-GLU-N + H2O <=> FORMYL-THF-GLU-N + H+ in the system. methenyl tetrahydrofolate cyclohydrolase;methenyltetrahydrofolate cyclohydrolase;5,10-methenyltetrahydrofolate 5-hydrolase (decyclizing);5,10-methenyl-tetrahydropteroyl-[gamma-Glu] 5-hydrolase (decyclizing) (EC 3.5.4.9), encoded by WP_008400760.1.
- formate + NADP+ <=> CO2 + NADPH in the system. NADP-dependent formate dehydrogenase (EC 1.17.1.10), encoded by WP_008399923.1.
- (-)CH2H4folate + NADH + H+ => 5-METHYL-THF-GLU-N + NAD+ in the system. 5,10-methylenetetrahydrofolate reductase;methylene tetrahydrofolate reductase (EC 1.5.1.20), encoded by WP_008399832.1.
- (-)CH2H4folate + NADP+ <=> 5-10-METHENYL-THF-GLU-N + NADPH in the system. NADP-dependent methylene tetrahydrofolate dehydrogenase;NADP+-dependent methylenetetrahydrofolate dehydrogenase;NADP-dependent methylenetetrahydrofolate dehydrogenase;5,10-methylenetetrahydrofolate:NADP+ oxidoreductase (EC 1.5.1.5), encoded by WP_008400760.1.

Genes: WP_008400758.1, WP_008399923.1, WP_008399832.1, WP_008400760.1

Subsystem: reductive acetyl coenzyme A pathway I (homoacetogenic bacteria)